One subsystem of GCA_000297775.1 (dienerlab/2026_strain_course), a genome-scale metabolic model of an organism or community that the file does not name: 5 reactions and 2 genes.

reaction | equation | compartment | EC | gene rule | PMID
glutamine racemase | L-Glutamine <=> D-Glutamine | cytosol | 5.1.1.10, 5.1.1.1 | JH815516_1_93 or JH815517_1_112 | -
serine racemase | L-Serine <=> D-Serine | cytosol | 5.1.1.10, 5.1.1.1 | JH815516_1_93 or JH815517_1_112 | -
ornithine racemase | Ornithine <=> D-Ornithine | cytosol | 5.1.1.10, 5.1.1.1 | JH815516_1_93 or JH815517_1_112 | -
2-Amino-3-mercaptopropionic acid racemase | L-Cysteine <=> D-Cysteine | cytosol | 5.1.1.10, 5.1.1.1 | JH815516_1_93 or JH815517_1_112 | -
amino-acid racemase | L-Amino acid <=> D-Amino acid | cytosol | 5.1.1.10, 5.1.1.1 | JH815516_1_93 or JH815517_1_112 | -

Genes: JH815516_1_93, JH815517_1_112

Subsystem: vancomycin resistance II